Lactobacillus paracasei subsp. paracasei Lpp41 (Tjmoutinho/Lactobacillus): Drug metabolism - cytochrome P450
Organism: Lacticaseibacillus paracasei subsp. paracasei Lpp41
3 reactions and 3 genes.
The model file names no subsystems; reactions are grouped by the subsystem or pathway that their identifiers have in BiGG, VMH, KEGG or MetaCyc, so a group may be only a fragment of its pathway.

reaction | equation | compartment | EC | gene rule | PMID
rxn11838_c: 4-hydroxy-5-phenyltetrahydro-1,3-oxazin-2-one:NAD+ oxidoreductase | NAD + 4-Hydroxy-5-phenyltetrahydro-1,3-oxazin-2-one <-> NADH + H+ + 5-Phenyl-1,3-oxazinane-2,4-dione | cytosol | 1.1.1.1 | 1256208_._3_._peg_._1282 or 1256208_._3_._peg_._1731 or 1256208_._3_._peg_._773 | -
rxn11809_c: alcophosphamide:NAD+ oxidoreductase | NADH + H+ + Aldophosphamide <-> NAD + Alcophosphamide | cytosol | 1.1.1.1 | 1256208_._3_._peg_._1282 or 1256208_._3_._peg_._1731 or 1256208_._3_._peg_._773 | -
rxn11834_c: 2-phenyl-1,3-propanediol monocarbamate:NAD+ oxidoreductase | NAD + 2-Phenyl-1,3-propanediol monocarbamate <-> NADH + H+ + 3-Carbamoyl-2-phenylpropionaldehyde | cytosol | 1.1.1.1 | 1256208_._3_._peg_._1282 or 1256208_._3_._peg_._1731 or 1256208_._3_._peg_._773 | -

Genes: 1256208_._3_._peg_._1282, 1256208_._3_._peg_._1731, 1256208_._3_._peg_._773